16bestgem Phaeodactylum tricornutum: methylhalides biosynthesis (plants)
Organism: Phaeodactylum tricornutum
3 reactions and 2 genes.

reaction | equation | compartment | EC | gene rule | PMID
AtHOL1 | S-adenosyl-L-methionine + iodide -> S-adenosyl-L-homocysteine + methyl iodide | cytosol | - | PHATRDRAFT_34805 and PHATRDRAFT_56585 | -
RXN-11267 | S-adenosyl-L-methionine + chloride -> S-adenosyl-L-homocysteine + methyl chloride | cytosol | - | PHATRDRAFT_34805 and PHATRDRAFT_56585 | -
RXN-11268 | S-adenosyl-L-methionine + bromide -> S-adenosyl-L-homocysteine + methyl bromide | cytosol | - | PHATRDRAFT_34805 and PHATRDRAFT_56585 | -

Genes: PHATRDRAFT_34805, PHATRDRAFT_56585